AGORA2 Klebsiella pneumoniae subsp pneumoniae KPNIH7: Fatty acid oxidation
Organism: Klebsiella pneumoniae subsp pneumoniae KPNIH7
20 reactions and 33 genes.
Reactions are grouped by the subsystem they have in other AGORA2 strains.

- Acetyl-CoA + Butanoyl-CoA <-> 3-Oxohexanoyl-CoA + Coenzyme A in the cytoplasm. acetyl-CoA C-acyltransferase (butanoyl-CoA) (r) (EC 2.3.1.16), encoded by KPNIH7_RS13585 or KPNIH7_RS20720 or KPNIH7_RS06005 or WP_004151639.1 or KPNIH7_RS18755 or KPNIH7_RS22855 or KPNIH7_RS18755 or KPNIH7_RS22855 or WP_004152058.1 or KPNIH7_RS06005 or WP_004151182.1 or WP_004151578.1 or WP_004151558.1 or WP_002913358.1 or KPNIH7_RS20720 or KPNIH7_RS19865 or KPNIH7_RS13585 or WP_002916052.1.
- Acetyl-CoA + Hexanoyl-CoA (n-C6:0CoA) <-> 3-Oxooctanoyl-CoA + Coenzyme A in the cytoplasm. acetyl-CoA C-acyltransferase (hexanoyl-CoA) (r) (EC 2.3.1.16), encoded by KPNIH7_RS20720 or KPNIH7_RS18755 or KPNIH7_RS22855 or WP_004151639.1 or KPNIH7_RS06005 or KPNIH7_RS13585.
- Acetyl-CoA + Octanoyl-CoA (n-C8:0CoA) <-> 3-Oxodecanoyl-CoA + Coenzyme A in the cytoplasm. acetyl-CoA C-acyltransferase (octanoyl-CoA) (r) (EC 2.3.1.16), encoded by KPNIH7_RS13585 or KPNIH7_RS22855 or KPNIH7_RS18755 or WP_004151639.1 or KPNIH7_RS06005 or KPNIH7_RS20720.
- Acetyl-CoA + Decanoyl-CoA (n-C10:0CoA) <-> 3-Oxododecanoyl-CoA + Coenzyme A in the cytoplasm. acetyl-CoA C-acyltransferase (decanoyl-CoA) (r) (EC 2.3.1.16), encoded by KPNIH7_RS13585 or KPNIH7_RS20720 or KPNIH7_RS18755 or KPNIH7_RS22855 or WP_004151639.1 or KPNIH7_RS06005.
- Acetyl-CoA + Dodecanoyl-CoA (n-C12:0CoA) <-> 3-Oxotetradecanoyl-CoA + Coenzyme A in the cytoplasm. acetyl-CoA C-acyltransferase (dodecanoyl-CoA) (r) (EC 2.3.1.16), encoded by KPNIH7_RS20720 or KPNIH7_RS22855 or KPNIH7_RS18755 or KPNIH7_RS06005 or WP_004151639.1 or KPNIH7_RS13585.
- Acetyl-CoA + Tetradecanoyl-CoA (n-C14:0CoA) <-> 3-oxopalmitoyl-CoA(4-) + Coenzyme A in the cytoplasm. acetyl-CoA C-acyltransferase (tetradecanoyl-CoA) (r) (EC 2.3.1.16), encoded by KPNIH7_RS06005 or WP_004151639.1 or KPNIH7_RS22855 or KPNIH7_RS18755 or KPNIH7_RS20720 or KPNIH7_RS13585.
- Water + O-Acylcarnitine <-> R total + L-Carnitine + proton in the cytoplasm. O-Acylcarnitine acylhydrolase, encoded by KPNIH7_RS11915 or WP_002895166.1 or WP_002886900.1.
- cis,cis-11,14-eicosadienoyl-CoA + Water -> Coenzyme A + Cis,Cis-11,14-Eicosadienoic Acid + proton in the cytoplasm. Acylcoa Hydrolase, Cis, Cis-11, 14-Eicosadienoyl Coenzyme A, encoded by WP_004151123.1 or KPNIH7_RS22200.
- (13Z,16Z)-Docosadi-13,16-enoyl-CoA + Water <-> Coenzyme A + 13,16-Docosadienoic acid + 2 proton in the cytoplasm. (13Z,16Z)-Docosadi-13,16-enoyl-CoA hydrolase, encoded by KPNIH7_RS22200 or WP_004151123.1.
- Water + Octanoyl-ACP (n-C8:0ACP) -> acyl carrier protein + proton + octanoate (n-C8:0) in the cytoplasm. fatty-acyl-ACP hydrolase (EC 3.1.2.21), encoded by WP_004151123.1 or KPNIH7_RS22200.
- acyl carrier protein + Acetyl-CoA <-> Acetyl-ACP + Coenzyme A in the cytoplasm. Acetyl Coenzyme A Acp Transacylase (EC 2.3.1.38), encoded by KPNIH7_RS10640 and (KPNIH7_RS10620 or KPNIH7_RS09090).
- Decanoyl-ACP (n-C10:0ACP) + Water <-> acyl carrier protein + caprate + proton in the cytoplasm. fatty-acyl-ACP hydrolase, encoded by WP_004151123.1 or KPNIH7_RS22200.
- acyl carrier protein + Malonyl-CoA <-> Coenzyme A + Malonyl-[acyl-carrier protein] in the cytoplasm. Malonyl Coenzyme A-Acp Transacylase (EC 2.3.1.85), encoded by KPNIH7_RS10635 or KPNIH7_RS20250 or WP_002899289.1.
- (S)-3-Hydroxyacyl-CoA + Nicotinamide adenine dinucleotide <-> 3-Oxoacyl-CoA + proton + Nicotinamide adenine dinucleotide - reduced in the cytoplasm. (3S)-3-Hydroxyacyl-CoA:NAD+ oxidoreductase, encoded by KPNIH7_RS20715 or KPNIH7_RS06010 or WP_071526697.1 or KPNIH7_RS22850.
- 3-Hydroxybutanoyl-CoA + Nicotinamide adenine dinucleotide phosphate <-> Acetoacetyl-CoA + 2 proton + Nicotinamide adenine dinucleotide phosphate - reduced in the cytoplasm. (S)-3-Hydroxybutanoyl-CoA:NADP+ oxidoreductase, encoded by KPNIH7_RS20715 or WP_004151181.1.
- clupanodonyl CoA + Water -> clupanodonic acid + Coenzyme A + proton in the cytoplasm. Palmitoyl Coenzyme A Hydrolase (EC 3.1.2.2), encoded by WP_004151123.1 or KPNIH7_RS22200.
- 11Z,14Z,17Z-Eicosatrienoyl Coenzyme A + Water -> 11,14,17-Eicosatrienoic acid + Coenzyme A + proton in the cytoplasm. Palmitoyl Coenzyme A Hydrolase (EC 3.1.2.2), encoded by WP_004151123.1 or KPNIH7_RS22200.
- adrenyl coenzyme A + Water -> adrenic acid + Coenzyme A + proton in the cytoplasm. Palmitoyl Coenzyme A Hydrolase (EC 3.1.2.2), encoded by KPNIH7_RS22200 or WP_004151123.1.
- Water + (9S,10S)-10-Hydroxy-9-(phosphonooxy)octadecanoate <-> (9S,10S)-9,10-Dihydroxyoctadecanoate + proton + hydrogenphosphate in the cytoplasm. (9S,10S)-10-hydroxy-9-(phosphonooxy)octadecanoate phosphohydrolase, encoded by WP_004151656.1.
- O2 + Palmitoyl-CoA (n-C16:0CoA) + All-trans-Retinol -> Retinyl Palmitate + Coenzyme A + Water in the cytoplasm. Palmitoyl-CoA:retinol O-acyltransferase, encoded by WP_002913196.1 or KPNIH7_RS22675 or WP_002913722.1.

Genes: KPNIH7_RS13585, KPNIH7_RS20720, KPNIH7_RS06005, WP_004151639.1, KPNIH7_RS18755, KPNIH7_RS22855, WP_004152058.1, WP_004151182.1, WP_004151578.1, WP_004151558.1, WP_002913358.1, KPNIH7_RS19865, WP_002916052.1, KPNIH7_RS11915, WP_002895166.1, WP_002886900.1, KPNIH7_RS10640, KPNIH7_RS10620, KPNIH7_RS09090, WP_004151123.1, KPNIH7_RS22200, KPNIH7_RS20715, KPNIH7_RS06010, WP_071526697.1, KPNIH7_RS22850, WP_004151181.1, WP_004151656.1, KPNIH7_RS10635, KPNIH7_RS20250, WP_002899289.1, WP_002913196.1, KPNIH7_RS22675, WP_002913722.1